Valine, leucine and isoleucine biosynthesis in an organism or community that the file does not name
Subsystem of Mitsuokella_SEED_model (itsamit/BovineGut), a genome-scale metabolic model of an organism or community that the file does not name. It holds 11 reactions and 5 genes.
The model file names no subsystems; reactions are grouped by the subsystem or pathway that their identifiers have in BiGG, VMH, KEGG or MetaCyc, so a group may be only a fragment of its pathway.

1. 3-Isopropylmalate hydro-lyase (rxn02811_c0), EC 4.2.1.33
   3-Isopropylmalate <=> H2O + 2-Isopropylmaleate  (cytosol_0)
   Genes: fig|6666666.1104745.peg.2853 or fig|6666666.1104745.peg.2852 or ((fig|6666666.1104745.peg.2852) and (fig|6666666.1104745.peg.2853))

2. 2-Isopropylmalate hydro-lyase (rxn02789_c0), EC 4.2.1.33
   2-Isopropylmalate <=> H2O + 2-Isopropylmaleate  (cytosol_0)
   Genes: fig|6666666.1104745.peg.2853 or fig|6666666.1104745.peg.2852 or ((fig|6666666.1104745.peg.2853) and (fig|6666666.1104745.peg.2852))

3. 3-Isopropylmalate:NAD+ oxidoreductase (rxn03062_c0), EC 1.1.1.85
   NAD + 3-Isopropylmalate <=> NADH + H+ + 2-isopropyl-3-oxosuccinate  (cytosol_0)
   Genes: fig|6666666.1104745.peg.2854 or fig|6666666.1104745.peg.2854

4. 2-Oxo-4-methyl-3-carboxypentanoate decarboxylation (rxn01208_c0)
   H+ + 2-isopropyl-3-oxosuccinate => CO2 + 4MOP  (cytosol_0)
   Genes: fig|6666666.1104745.peg.2854

5. 2 3 Dihydroxy 3 methylpentanoate hydro lyase (rxn03437_c0), EC 4.2.1.9
   2,3-Dihydroxy-3-methylvalerate => H2O + 3MOP  (cytosol_0)
   Genes: fig|6666666.1104745.peg.2449

6. 2R 3S 3 methylmalate NAD plus oxidoreductase (rxn00735_c0), EC 1.1.1.85
   NADH + CO2 + 2-Oxobutyrate <=> NAD + D-erythro-3-Methylmalate  (cytosol_0)
   Genes: fig|6666666.1104745.peg.2854

7. pyruvate:pyruvate acetaldehydetransferase (decarboxylating) (rxn15021_c0), EC 2.2.1.6, 4.1.3.18
   2 Pyruvate + H+ => CO2 + (2S)-2-hydroxy-2-methyl-3-oxobutanoate  (cytosol_0)

8. (R)-2,3-Dihydroxy-3-methylbutanoate hydro-lyase (rxn15467_c0), EC 4.2.1.9
   (2R)-2,3-dihydroxy-3-methylbutanoate => H2O + 3-Methyl-2-oxobutanoate  (cytosol_0)

9. acetyl CoA 3 methyl 2 oxobutanoate C acetyltransferase thioester hydrolysing carboxymethyl forming (rxn00902_c0), EC 2.3.3.13, 4.1.3.12
   H2O + Acetyl-CoA + 3-Methyl-2-oxobutanoate => CoA + H+ + 2-Isopropylmalate  (cytosol_0)
   Genes: fig|6666666.1104745.peg.1400

10. (S)-2-Aceto-2-hydroxybutanoate:NADP+ oxidoreductase (isomerizing) (rxn03436_c0), EC 1.1.1.86, 5.4.99.3
   2-Aceto-2-hydroxybutanoate <=> (R)-3-Hydroxy-3-methyl-2-oxopentanoate  (cytosol_0)

11. (R)-2,3-Dihydroxy-3-methylpentanoate:NADP+ oxidoreductase (isomerizing) (rxn03435_c0), EC 1.1.1.86
   NADP + 2,3-Dihydroxy-3-methylvalerate <=> NADPH + H+ + (R)-3-Hydroxy-3-methyl-2-oxopentanoate  (cytosol_0)